Metabolic_model_2008_MOPS_acetate_lb1000_GPR (medeirosfilho1/Integration-paeruginosa): Nitrogen metabolism
Organism: Pseudomonas aeruginosa PAO1
4 reactions and 6 genes.
The model file names no subsystems; reactions are grouped by the subsystem or pathway that their identifiers have in BiGG, VMH, KEGG or MetaCyc, so a group may be only a fragment of its pathway.

1. allantoinase, EC 3.5.2.5
   Allantoin + H2O => Allantoate + H+  (cytosol)

2. Cyanate aminohydrolase, EC 4.2.1.104
   Cyanate + 3 H+ + Bicarbonate => 2 CO2 + Ammonium  (cytosol)
   Genes: cynS

3. nitrite reductase (NO forming)
   Ferrocytochrome c + 2 H+ + Nitrite => Ferricytochrome c + H2O + Nitric oxide  (cytosol)
   Genes: nirJ and nirL and nirF and nirS

4. Ureidoglycolate hydrolase, EC 3.5.1.116, 3.5.3.19
   2 H+ + H2O + (-)-Ureidoglycolate => CO2 + Glyoxylate + 2 Ammonium  (cytosol)
   Genes: PA1514